AGORA2 Acinetobacter baumannii ABNIH15: Purine catabolism
Organism: Acinetobacter baumannii ABNIH15
13 reactions and 13 genes.

1. 5aizc decarboxylase (5AIZCDC), EC 4.1.1.21
   5-amino-1-(5-phospho-D-ribosyl)imidazole-4-carboxylate + proton -> 5-amino-1-(5-phospho-D-ribosyl)imidazole + Carbon dioxide  (cytosol)
   Genes: (ABNIH15_RS36090 and ABNIH15_RS36085) or ABNIH15_RS36085 or ABNIH15_RS36090

2. Adenosine Deaminase (ADA), EC 3.5.4.4
   Adenosine + Water + proton -> Inosine + Ammonium  (cytosol)
   Genes: ABNIH15_RS26465 or ABNIH15_RS35105

3. Purine-Nucleoside Phosphorylase (Inosine) (PUNP5), EC 2.4.2.1, 2.4.2.15
   Inosine + hydrogenphosphate <-> Hypoxanthine + alpha-D-Ribose 1-phosphate  (cytosol)
   Genes: ABNIH15_RS28970

4. Purine-Nucleoside Phosphorylase (Deoxyinosine) (PUNP6), EC 2.4.2.1, 2.4.2.4
   Deoxyinosine + hydrogenphosphate <-> 2-Deoxy-D-ribose 1-phosphate + Hypoxanthine  (cytosol)
   Genes: ABNIH15_RS28970

5. Purine-Nucleoside Phosphorylase (Deoxyadenosine) (PUNP2), EC 2.4.2.1
   2-deoxyadenosine + hydrogenphosphate <-> 2-Deoxy-D-ribose 1-phosphate + Adenine  (cytosol)
   Genes: ABNIH15_RS28970

6. Purine-Nucleoside Phosphorylase (Deoxyguanosine) (PUNP4), EC 2.4.2.1, 2.4.2.4
   Deoxyguanosine + hydrogenphosphate <-> 2-Deoxy-D-ribose 1-phosphate + Guanine  (cytosol)
   Genes: ABNIH15_RS28970

7. Guanine Deaminase (GUAD), EC 3.5.4.3
   Guanine + Water + proton -> Ammonium + Xanthine  (cytosol)
   Genes: ABNIH15_RS36135

8. xanthine phosphoribosyltransferase (XPPT), EC 2.4.2.22, 2.4.2.8
   5-Phospho-alpha-D-ribose 1-diphosphate + Xanthine -> Diphosphate + Xanthosine 5-phosphate  (cytosol)
   Genes: ABNIH15_RS31810 or ABNIH15_RS33505

9. Xanthine:NAD+ Oxidoreductase (r0502), EC 1.17.1.4
   Water + Nicotinamide adenine dinucleotide + Xanthine -> proton + Nicotinamide adenine dinucleotide - reduced + Urate  (cytosol)
   Genes: ABNIH15_RS30850 and ABNIH15_RS30845 and ABNIH15_RS30850

10. Purine-Nucleoside Phosphorylase (Guanosine) (PUNP3), EC 2.4.2.1, 2.4.2.15
   Guanosine + hydrogenphosphate <-> Guanine + alpha-D-Ribose 1-phosphate  (cytosol)
   Genes: ABNIH15_RS28970

11. Allantoate amidinohydrolase (ALLTAH), EC 3.5.3.4
   allantoate + Water <-> (-)-Ureidoglycolate + Urea  (cytosol)
   Genes: ABNIH15_RS23310

12. (S)(+)-Allantoin racemase (ALLTNR)
   Allantoin <-> (R)-Allantoin  (cytosol)
   Genes: ABNIH15_RS30565

13. 5-Nucleotidase (IMP) (NTD11), EC 3.1.3.5, 3.1.3.99
   Water + IMP -> Inosine + hydrogenphosphate  (cytosol)
   Genes: ABNIH15_RS36865

Genes: ABNIH15_RS36090, ABNIH15_RS36085, ABNIH15_RS26465, ABNIH15_RS35105, ABNIH15_RS23310, ABNIH15_RS30565, ABNIH15_RS36135, ABNIH15_RS36865, ABNIH15_RS28970, ABNIH15_RS31810, ABNIH15_RS33505, ABNIH15_RS30850, ABNIH15_RS30845